Path2Models BMID000000141428: Ether lipid metabolism
Organism: Bordetella pertussis (strain Tohama I / ATCC BAA-589 / NCTC 13251)
2 reactions and 1 gene.
The model assigns no subsystems; reactions are grouped by the KEGG pathway of their KEGG reaction, so a group may be only a fragment of its pathway. Arrows are two-way because the pipeline did not curate directions.

1. Plasmenylethanolamine ethanolamine phosphohydrolase, EC 3.1.4.3
   H(+) + phosphoethanolamine + 1-O-(alk-1-enyl)-2-O-acylglycerol ⇌ 1-(alk-1-enyl)-2-acyl-sn-glycero-3-phosphoethanolamine + H2O  (intracellular)
   Genes: BP2337
   KEGG R07381

2. R07384, EC 2.7.8.1
   H(+) + 1-(alk-1-enyl)-2-acyl-sn-glycero-3-phosphoethanolamine + CMP ⇌ 1-O-(alk-1-enyl)-2-O-acylglycerol + CDP-ethanolamine(1-)  (intracellular)
   Genes: BP2337
   KEGG R07384